1206745.3 (emmamglass/Bacterial_Pathogens_GENRE_Database): Sulfur metabolism
Organism: Helicobacter cinaedi CCUG 18818 = ATCC BAA-847
5 reactions and 7 genes.
The model file names no subsystems; reactions are grouped by the subsystem or pathway that their identifiers have in BiGG, VMH, KEGG or MetaCyc, so a group may be only a fragment of its pathway.
Identifiers like hcb:HCBAA847_0184 are KEGG genes, often of other species, which seem to stand in for this genome's matching genes.

- HCN + H2S2O3 <-> Thiocyanate + H+ + Sulfite in the cytosol. thiosulfate:cyanide sulfurtranserase (EC 2.8.1.1), encoded by hcb:HCBAA847_0184 or hhe:HH_0922.
- Alkanesulfonate + O2 + FMNH2 <-> H2O + FMN + Sulfite + RCHO in the cytosol. alkanesulfonate, reduced-FMN:oxygen oxidoreductase (EC 1.14.14.5), encoded by ret:RHE_PB00125 or pnp:IJ22_00430.
- 2 Cytochrome c3+ + H2S <-> S + H+ + 2 Cytochrome c2+ in the cytosol. hydrogen-sulfide:flavocytochrome c oxidoreductase (EC 1.8.2.3), encoded by hcb:HCBAA847_1727.
- Methyl sulfide + H2O + mql7 <-> DMSO + Menaquinol in the cytosol. dimethyl sulfide:menaquinone oxidoreductase (EC 1.8.5.3), encoded by lri:NCTC12151_02829.
- H2O + 3-phosphoadenylylsulfate -> Phosphate + APS in the cytosol. 3'-Phospho-5'-Adenylyl Sulfate 3'-Phosphohydrolase (EC 3.1.3.7), encoded by capn:CBG49_08815.